One subsystem of Path2Models BMID000000142046, a genome-scale metabolic model of Desulfosporosinus orientis (strain ATCC 19365 / DSM 765 / NCIMB 8382 / VKM B-1628): 20 reactions and 40 genes.
The model assigns no subsystems; reactions are grouped by the KEGG pathway of their KEGG reaction, so a group may be only a fragment of its pathway. Arrows are two-way because the pipeline did not curate directions.

reaction | equation | compartment | EC | gene rule | PMID
ATP:L-aspartate 4-phosphotransferase | ATP + L-aspartate(1-) ⇌ 4-phosphonato-L-aspartic acid(2-) + ADP | intracellular | 2.7.2.4 | Desor_3998 or Desor_4607 or MetaCyc_GHQZ_3990_MONOMER or MetaCyc_GHQZ_4598_MONOMER | -
L-Aspartate-4-semialdehyde:NADP+ oxidoreductase (phosphorylating) | H(+) + 4-phosphonato-L-aspartic acid(2-) + NADPH ⇌ L-aspartate 4-semialdehyde + NADP(+) + phosphate | intracellular | 1.2.1.11 | Desor_4608 or MetaCyc_GHQZ_4599_MONOMER | -
L-Homoserine:NAD+ oxidoreductase | H(+) + NADH(2-) + L-aspartate 4-semialdehyde ⇌ L-homoserine zwitterion + NAD(+) | intracellular | 1.1.1.3 | Desor_3548 | -
L-homoserine:NADP+ oxidoreductase | H(+) + L-aspartate 4-semialdehyde + NADPH ⇌ L-homoserine zwitterion + NADP(+) | intracellular | 1.1.1.3 | Desor_3548 or MetaCyc_GHQZ_3542_MONOMER | -
2,3,4,5-Tetrahydrodipicolinate:NADP+ oxidoreductase | H(+) + NADPH + (S)-2,3-dihydrodipicolinate ⇌ (S)-2,3,4,5-tetrahydrodipicolinate(2-) + NADP(+) | intracellular | 1.3.1.26 | Desor_4611 | -
LL-2,6-diaminoheptanedioate:2-oxoglutarate aminotransferase | H(+) + H2O + (S)-2,3,4,5-tetrahydrodipicolinate(2-) + L-glutamate ⇌ 2-oxoglutarate + (2S,6S)-2,6-diaminopimelic acid dizwitterion | intracellular | 2.6.1.83 | Desor_0643 or Desor_0644 or MetaCyc_GHQZ_641_MONOMER | -
N-Succinyl-LL-2,6-diaminoheptanedioate amidohydrolase | succinate(2-) + (2S,6S)-2,6-diaminopimelic acid dizwitterion ⇌ N-(3-carboxylatopropionyl)-LL-2,6-diaminopimelate(2-) + H2O | intracellular | 3.5.1.18 | Desor_3242 | -
LL-2,6-Diaminoheptanedioate 2-epimerase | (2S,6S)-2,6-diaminopimelic acid dizwitterion ⇌ meso-2,6-diaminopimelic acid dizwitterion | intracellular | 5.1.1.7 | Desor_2149 or Desor_4758 or MetaCyc_GHQZ_2144_MONOMER or MetaCyc_GHQZ_4749_MONOMER | -
meso-2,6-diaminoheptanedioate carboxy-lyase (L-lysine-forming) | H(+) + meso-2,6-diaminopimelic acid dizwitterion ⇌ CO(2) + L-lysinium(1+) | intracellular | 4.1.1.20 | Desor_4510 or MetaCyc_GHQZ_4501_MONOMER | -
MNXR61307_i | ATP + (3R)-3-methyl-D-ornithine + L-lysinium(1+) ⇌ (3R)-3-methyl-D-ornithyl-N(6)-L-lysine + products-of-ATP-breakdown | intracellular | - | Desor_3053 | -
MNXR61308_i | H2O + (3R)-3-methyl-D-ornithyl-N(6)-L-lysine + NAD(+) ⇌ H(+) + NADH(2-) + NH4(+) + (2R,3R)-3-methylglutamyl-5-semialdehyde-N6-lysine | intracellular | - | Desor_1625 | -
2,3,4,5-Tetrahydrodipicolinate:NAD+ oxidoreductase | H(+) + NADH(2-) + (S)-2,3-dihydrodipicolinate ⇌ (S)-2,3,4,5-tetrahydrodipicolinate(2-) + NAD(+) | intracellular | 1.3.1.26 | Desor_4611 | -
R04336 | H(+) + H2O + (S)-2,3,4,5-tetrahydrodipicolinate(2-) ⇌ (S)-2-amino-6-oxopimelate | intracellular | 3.5.99.- | - | -
(2R,3R)-3-methylornithine synthase | L-lysinium(1+) ⇌ (3R)-3-methyl-D-ornithine | intracellular | 5.4.99.-, 5.4.99.58 | Desor_1148 or Desor_1623 | -
UDP-N-acetylmuramoyl-L-alanyl-D-glutamate:(L)-meso-2,6-diaminoheptanedioate gamma-ligase (ADP-forming) | H(+) + UDP-N-acetylmuramoyl-L-alanyl-D-gamma-glutamyl-meso-2,6-diaminoheptanedioate(4-) + ADP + phosphate ⇌ ATP + meso-2,6-diaminopimelic acid dizwitterion + UDP-N-acetylmuramoyl-L-alanyl-D-glutamate(4-) | intracellular | 6.3.2.13 | Desor_4824 or MetaCyc_GHQZ_522_MONOMER or MetaCyc_GHQZ_4815_MONOMER | -
L-2-aminoadipate:2-oxoglutarate aminotransferase | 2-oxoglutarate + L-2-aminoadipate ⇌ 2-oxoadipate(2-) + L-glutamate | intracellular | 2.6.1.39 | Desor_4580 | -
acetyl-CoA:2-oxoglutarate C-acetyltransferase (thioester-hydrolysing, carboxymethyl forming) | H2O + 2-oxoglutarate + acetyl-CoA(4-) ⇌ H(+) + (2R)-homocitrate + CoA | intracellular | 2.3.3.14, 4.1.3.21 | Desor_3919 or Desor_5017 or MetaCyc_GHQZ_3912_MONOMER or MetaCyc_GHQZ_5008_MONOMER or MetaCyc_GHQZ_5176_MONOMER | -
2-Hydroxybutane-1,2,4-tricarboxylate hydro-lyase | H2O + but-1-ene-1,2,4-tricarboxylate ⇌ (2R)-homocitrate | intracellular | 4.2.1.114, 4.2.1.36, 4.2.1.79 | Desor_3634 | -
L-aspartate-4-semialdehyde hydro-lyase [adding pyruvate and cyclizing; (2S,4S)-4-hydroxy-2,3,4,5-tetrahydrodipicolinate-forming] | pyruvate + L-aspartate 4-semialdehyde ⇌ H(+) + H2O + (4S)-4-hydroxy-2,3,4,5-tetrahydro-(2S)-dipicolinate | intracellular | 4.3.3.-, 4.3.3.7 | Desor_2877 or Desor_4606 or MetaCyc_GHQZ_2872_MONOMER or MetaCyc_GHQZ_3024_MONOMER or MetaCyc_GHQZ_4597_MONOMER | -
UDP-N-acetylmuramoyl-L-alanyl-D-glutamyl-meso-2,6-diaminoheptanedioate:D-alanyl-D-alanine ligase(ADP-forming) | H(+) + UDP-N-acetylmuramoyl-L-alanyl-D-glutamyl-6-carboxy-L-lysyl-D-alanyl-D-alanine + ADP + phosphate ⇌ UDP-N-acetylmuramoyl-L-alanyl-D-gamma-glutamyl-meso-2,6-diaminoheptanedioate(4-) + ATP + D-alanyl-D-alanine | intracellular | 6.3.2.10, 6.3.2.15 | Desor_4823 or MetaCyc_GHQZ_4814_MONOMER | -

Genes: Desor_3998, Desor_4607, MetaCyc_GHQZ_3990_MONOMER, MetaCyc_GHQZ_4598_MONOMER, Desor_4608, MetaCyc_GHQZ_4599_MONOMER, Desor_3548, MetaCyc_GHQZ_3542_MONOMER, Desor_0643, Desor_0644, MetaCyc_GHQZ_641_MONOMER, Desor_4823, MetaCyc_GHQZ_4814_MONOMER, Desor_2877, Desor_4606, MetaCyc_GHQZ_2872_MONOMER, MetaCyc_GHQZ_3024_MONOMER, MetaCyc_GHQZ_4597_MONOMER, Desor_4611, Desor_3242, Desor_2149, Desor_4758, MetaCyc_GHQZ_2144_MONOMER, MetaCyc_GHQZ_4749_MONOMER, Desor_4510, MetaCyc_GHQZ_4501_MONOMER, Desor_4580, Desor_3919, Desor_5017, MetaCyc_GHQZ_3912_MONOMER, MetaCyc_GHQZ_5008_MONOMER, MetaCyc_GHQZ_5176_MONOMER, Desor_4824, MetaCyc_GHQZ_522_MONOMER, MetaCyc_GHQZ_4815_MONOMER, Desor_3053, Desor_1625, Desor_1148, Desor_1623, Desor_3634

Subsystem: Lysine biosynthesis